D-glucarate degradation I in an organism or community that the file does not name
Subsystem of TRUNC_100 (petemeng/metagenomics-best-practices), a genome-scale metabolic model of an organism or community that the file does not name. It holds 3 reactions and 2 genes.

- H+ + Tartronate semialdehyde + NADH → NAD + Glycerate in the cytosol. (R)-Glycerate:NAD+ oxidoreductase (EC 1.1.1.60), encoded by TRUNC_100__k141_21507_34.
- ATP + Glycerate → H+ + ADP + 2-Phospho-D-glycerate in the cytosol. ATP:(R)-glycerate 2-phosphotransferase (EC 2.7.1.165), encoded by TRUNC_100__k141_17028_12.
- H+ + Tartronate semialdehyde + NADPH → NADP + Glycerate in the cytosol. (R)-Glycerate:NADP+ oxidoreductase (EC 1.1.1.60), encoded by TRUNC_100__k141_21507_34.

Genes: TRUNC_100__k141_21507_34, TRUNC_100__k141_17028_12